Pathway: Histidine metabolism - Haloarcula sp. CBA1115
KEGG pathway hab00340
Organism: Haloarcula sp. CBA1115 (Prokaryotes > Archaea > Methanobacteriota > Haloarcula)
Genes are placed on KEGG's reference pathway by orthology. The organism may not use every step.
Class: Metabolism > Amino acid metabolism

Histidine biosynthesis, PRPP => histidine (module M00026, complete in this genome)
Step 1: 5-Phospho-alpha-D-ribose 1-diphosphate <=> 1-(5-Phospho-D-ribosyl)-ATP. 1-(5-Phospho-D-ribosyl)-ATP + Diphosphate <=> ATP + 5-Phospho-alpha-D-ribose 1-diphosphate (R01071, EC 2.4.2.17). Catalysed by ATP phosphoribosyltransferase: SG26_08510.
Step 2: 1-(5-Phospho-D-ribosyl)-ATP => Phosphoribosyl-AMP. 1-(5-Phospho-D-ribosyl)-ATP + H2O <=> Phosphoribosyl-AMP + Diphosphate (R04035, EC 3.6.1.31). Catalysed by phosphoribosyl-ATP pyrophosphohydrolase: SG26_06540.
Step 3: Phosphoribosyl-AMP => 5-(5-Phospho-D-ribosylaminoformimino)-1-(5-phosphoribosyl)-imidazole-4-carboxamide. Phosphoribosyl-AMP + H2O <=> 5-(5-Phospho-D-ribosylaminoformimino)-1-(5-phosphoribosyl)-imidazole-4-carboxamide (R04037, EC 3.5.4.19). Catalysed by phosphoribosyl-AMP cyclohydrolase: SG26_07135.
Step 4: 5-(5-Phospho-D-ribosylaminoformimino)-1-(5-phosphoribosyl)-imidazole-4-carboxamide <=> N-(5'-Phospho-D-1'-ribulosylformimino)-5-amino-1-(5''-phospho-D-ribosyl)-4-imidazolecarboxamide (R04640, EC 5.3.1.16). Catalysed by phosphoribosylformimino-5-aminoimidazole carboxamide ribotide isomerase: SG26_07160.
Step 5: N-(5'-Phospho-D-1'-ribulosylformimino)-5-amino-1-(5''-phospho-D-ribosyl)-4-imidazolecarboxamide => D-erythro-1-(Imidazol-4-yl)glycerol 3-phosphate. N-(5'-Phospho-D-1'-ribulosylformimino)-5-amino-1-(5''-phospho-D-ribosyl)-4-imidazolecarboxamide + L-Glutamine <=> D-erythro-1-(Imidazol-4-yl)glycerol 3-phosphate + 1-(5'-Phosphoribosyl)-5-amino-4-imidazolecarboxamide + L-Glutamate (R04558, EC 4.3.2.10). Catalysed by imidazole glycerol-phosphate synthase subunit HisF: SG26_02350; imidazole glycerol-phosphate synthase subunit HisH: SG26_08330.
Step 6: D-erythro-1-(Imidazol-4-yl)glycerol 3-phosphate => 3-(Imidazol-4-yl)-2-oxopropyl phosphate. D-erythro-1-(Imidazol-4-yl)glycerol 3-phosphate <=> 3-(Imidazol-4-yl)-2-oxopropyl phosphate + H2O (R03457, EC 4.2.1.19). Catalysed by imidazoleglycerol-phosphate dehydratase: SG26_07270.
Step 7: 3-(Imidazol-4-yl)-2-oxopropyl phosphate <=> L-Histidinol phosphate. L-Histidinol phosphate + 2-Oxoglutarate <=> 3-(Imidazol-4-yl)-2-oxopropyl phosphate + L-Glutamate (R03243, EC 2.6.1.9). Catalysed by histidinol-phosphate aminotransferase: SG26_13365.
Step 8: L-Histidinol phosphate => L-Histidinol. L-Histidinol phosphate + H2O <=> L-Histidinol + Orthophosphate (R03013, EC 3.1.3.15). Catalysed by histidinol-phosphatase (PHP family): SG26_00235.
Step 9: L-Histidinol => L-Histidinal. L-Histidinol + NAD+ <=> L-Histidinal + NADH + H+ (R03012, EC 1.1.1.23). Catalysed by histidinol dehydrogenase: SG26_12890.
Step 10: L-Histidinal => L-Histidine. L-Histidinal + H2O + NAD+ <=> L-Histidine + NADH + H+ (R01163, EC 1.1.1.23). Catalysed by histidinol dehydrogenase: SG26_12890.

Histidine degradation, histidine => N-formiminoglutamate => glutamate (module M00045, complete in this genome)
Step 1: L-Histidine => Urocanate. L-Histidine <=> Urocanate + Ammonia (R01168, EC 4.3.1.3). Catalysed by histidine ammonia-lyase: SG26_04140.
Step 2: Urocanate => 4-Imidazolone-5-propanoate. 4-Imidazolone-5-propanoate <=> Urocanate + H2O (R02914, EC 4.2.1.49). Catalysed by urocanate hydratase: SG26_04125.
Step 3: 4-Imidazolone-5-propanoate => N-Formimino-L-glutamate. 4-Imidazolone-5-propanoate + H2O <=> N-Formimino-L-glutamate (R02288, EC 3.5.2.7). Catalysed by imidazolonepropionase: SG26_04135.
Step 4: N-Formimino-L-glutamate => N-Formyl-L-glutamate. Reaction R02286. No gene is listed for this step.
Step 5: N-Formyl-L-glutamate => L-Glutamate. Reaction R00525. No gene is listed for this step.
- Alternative to steps 4-5: N-Formimino-L-glutamate => L-Glutamate. N-Formimino-L-glutamate + H2O <=> L-Glutamate + Formamide (R02285, EC 3.5.3.8). Catalysed by formiminoglutamase: SG26_04130.

Further reactions
- Imidazole-4-acetaldehyde => Imidazole-4-acetate. Imidazole-4-acetaldehyde + NAD+ + H2O <=> Imidazole-4-acetate + NADH + H+ (R04065, EC 1.2.1.3). Catalysed by aldehyde dehydrogenase (NAD+): SG26_06890, SG26_04945, SG26_12565, SG26_00555.

Modules complete in this genome
- Histidine biosynthesis, PRPP => histidine (M00026)
- Histidine degradation, histidine => N-formiminoglutamate => glutamate (M00045)
